De Novo Triacylglycerol Biosynthesis TG(i-15:0/20:5(5Z,8Z,11Z,14Z,17Z)/20:5(5Z,8Z,11Z,14Z,17Z)) (SMP0085723, PW086742)

Organism: Caenorhabditis elegans
Category: Metabolite Pathway / Metabolic

Description:
A triglyceride (TG, triacylglycerol, TAG, or triacylglyceride) is an ester derived from glycerol and three fatty acids. Triglycerides are the main constituents of body fat in humans and other animals, as well as vegetable fat (Wikipedia). De novo biosynthesis of triglycerides is also known as the phosphatidic acid pathway. All membrane-localized enzymes are coloured dark green in the image. First, dihydroxyacetone phosphate (or glycerone phosphate) from glycolysis is used by the cytoplasmic enzyme glycerol-3-phosphate dehydrogenase [NAD(+)] to synthesize sn-glycerol 3-phosphate. Second, the mitochondrial outer membrane enzyme glycerol-3-phosphate acyltransferase esterifies an acyl-group to the sn-1 position of sn-glycerol 3-phosphate to form 1-acyl-sn-glycerol 3-phosphate (lysophosphatidic acid or LPA). The next three steps are localized to the endoplasmic reticulum membrane. The enzyme 1-acyl-sn-glycerol-3-phosphate acyltransferase converts LPA into phosphatidic acid (1,2-diacyl-sn-glycerol 3-phosphate) by esterifying an acyl-group to the sn-2 position of the glycerol backbone. Next, phosphatidate phosphatase catalyzes the conversion of phosphatidic acid into diacylglycerol. Last, the enzyme diacylglycerol O-acyltransferase synthesizes triacylglycerol from diacylglycerol and a fatty acyl-CoA.

Proteins:
Probable glycerol-3-phosphate dehydrogenase 2 (gpdh-2, P34517); O-acyltransferase (mboa-2, Q9NCE1); LiPIN (Mammalian lipodystrophy associated) homolog (lpin-1, Q9XXT5); Putative 1-acyl-sn-glycerol-3-phosphate acyltransferase acl-1 (acl-1, Q93841); Probable glycerol-3-phosphate acyltransferase, mitochondrial (acl-6, Q22949)

Metabolites:
Coenzyme A; DG(i-15:0/20:5(5Z,8Z,11Z,14Z,17Z)/0:0); Dihydroxyacetone phosphate; Eicosapentaenoyl-CoA; Glycerol 3-phosphate; Hydrogen Ion; Isopentadecanoyl-CoA; LPA(i-15:0/0:0); NAD; NADH; PA(i-15:0/20:5(5Z,8Z,11Z,14Z,17Z)); Phosphate; TG(i-15:0/20:5(5Z,8Z,11Z,14Z,17Z)/20:5(5Z,8Z,11Z,14Z,17Z)); Water

Steps:
1. NADH + Dihydroxyacetone phosphate + Hydrogen Ion => NAD + Glycerol 3-phosphate; enzyme: Glycerol-3-phosphate dehydrogenase [NAD(+)], cytoplasmic (gpdh-2)
2. Isopentadecanoyl-CoA + Glycerol 3-phosphate => Coenzyme A + LPA(i-15:0/0:0); enzyme: Probable glycerol-3-phosphate acyltransferase, mitochondrial (acl-6)
3. Transport: LPA(i-15:0/0:0) [Mitochondrial Outer Membrane] => LPA(i-15:0/0:0) [Endoplasmic Reticulum Membrane]
4. LPA(i-15:0/0:0) + Eicosapentaenoyl-CoA => Coenzyme A + PA(i-15:0/20:5(5Z,8Z,11Z,14Z,17Z)); enzyme: Putative 1-acyl-sn-glycerol-3-phosphate acyltransferase acl-1 (acl-1)
5. PA(i-15:0/20:5(5Z,8Z,11Z,14Z,17Z)) + Water => DG(i-15:0/20:5(5Z,8Z,11Z,14Z,17Z)/0:0) + Phosphate; enzyme: LiPIN (Mammalian lipodystrophy associated) homolog (lpin-1)
6. Eicosapentaenoyl-CoA + DG(i-15:0/20:5(5Z,8Z,11Z,14Z,17Z)/0:0) => Coenzyme A + TG(i-15:0/20:5(5Z,8Z,11Z,14Z,17Z)/20:5(5Z,8Z,11Z,14Z,17Z)); enzyme: O-acyltransferase (mboa-2)

Linked pathways:
Glycolysis via Dihydroxyacetone phosphate

References:
PMID 8944226, PMID 28978773, PMID 26121959, PMID 7906398, PMID 9851916, PMID 11171173